AGORA 1.03 Fusobacterium nucleatum subsp. animalis 3_1_33: Transport, extracellular
Organism: Fusobacterium nucleatum subsp. animalis 3_1_33
112 reactions and 78 genes.

reaction | equation | compartment | EC | gene rule | PMID
1,5-Diaminopentane (cadaverine) export | 1,5-Diaminopentane [cytosol] → 1,5-Diaminopentane [extracellular space] | several | - | - | -
Acetoacetate Transport via Proton Symport | acetoacetate [extracellular space] + proton [extracellular space] ⇌ acetoacetate [cytosol] + proton [cytosol] | several | - | 469603.3.peg.1208 | -
N-Acetyl-D-glucosamine transport via PEP:Pyr PTS | N-acetyl-D-glucosamine [extracellular space] + Phosphoenolpyruvate [cytosol] → N-acetyl-D-glucosamine 6-phosphate(2-) [cytosol] + pyruvate [cytosol] | several | - | (469603.3.peg.1391 and 469603.3.peg.1871 and 469603.3.peg.1872) or (469603.3.peg.1391 and 469603.3.peg.1872 and 469603.3.peg.1883) | -
Transport of Pyruvate Reversible via Proton Symport | proton [extracellular space] + pyruvate [extracellular space] ⇌ proton [cytosol] + pyruvate [cytosol] | several | - | - | -
Acetate Reversible Transport via Proton Symport | acetate [extracellular space] + proton [extracellular space] ⇌ acetate [cytosol] + proton [cytosol] | several | - | - | -
adenine transport in via proton symport, reversible | Adenine [extracellular space] + proton [extracellular space] ⇌ Adenine [cytosol] + proton [cytosol] | several | - | - | -
Adenosylcobalamin transport via ABC system | Adenosylcobalamin [extracellular space] + ATP [cytosol] + Water [cytosol] → Adenosylcobalamin [cytosol] + ADP [cytosol] + proton [cytosol] + hydrogenphosphate [cytosol] | several | - | 469603.3.peg.2116 | -
L-alanyl-L-aspartate transport via ABC system | L-alanyl-L-aspartate [extracellular space] + ATP [cytosol] + Water [cytosol] → ADP [cytosol] + L-alanyl-L-aspartate [cytosol] + proton [cytosol] + hydrogenphosphate [cytosol] | several | - | (469603.3.peg.1331 and 469603.3.peg.1332 and 469603.3.peg.1333 and 469603.3.peg.1335) or 469603.3.peg.1364 or 469603.3.peg.308 or (469603.3.peg.337 and 469603.3.peg.340) or 469603.3.peg.466 or 469603.3.peg.671 | -
L-alanyl-L-glutamine transport via ABC system | L-alanyl-L-glutamine [extracellular space] + ATP [cytosol] + Water [cytosol] → ADP [cytosol] + L-alanyl-L-glutamine [cytosol] + proton [cytosol] + hydrogenphosphate [cytosol] | several | - | (469603.3.peg.1331 and 469603.3.peg.1332 and 469603.3.peg.1333 and 469603.3.peg.1335) or 469603.3.peg.1364 or 469603.3.peg.308 or (469603.3.peg.337 and 469603.3.peg.340) or 469603.3.peg.466 or 469603.3.peg.671 | -
L-alanyl-L-glutamate transport via ABC system | L-alanyl-L-glutamate [extracellular space] + ATP [cytosol] + Water [cytosol] → ADP [cytosol] + L-alanyl-L-glutamate [cytosol] + proton [cytosol] + hydrogenphosphate [cytosol] | several | - | (469603.3.peg.1331 and 469603.3.peg.1332 and 469603.3.peg.1333 and 469603.3.peg.1335) or 469603.3.peg.1364 or 469603.3.peg.308 or (469603.3.peg.337 and 469603.3.peg.340) or 469603.3.peg.466 or 469603.3.peg.671 | -
L-alanylglycine transport via ABC system | L-alanylglycine [extracellular space] + ATP [cytosol] + Water [cytosol] → ADP [cytosol] + L-alanylglycine [cytosol] + proton [cytosol] + hydrogenphosphate [cytosol] | several | - | (469603.3.peg.1331 and 469603.3.peg.1332 and 469603.3.peg.1333 and 469603.3.peg.1335) or 469603.3.peg.1364 or 469603.3.peg.308 or (469603.3.peg.337 and 469603.3.peg.340) or 469603.3.peg.466 or 469603.3.peg.671 | -
L-alanyl-L-histidine transport via ABC system | L-alanyl-L-histidine [extracellular space] + ATP [cytosol] + Water [cytosol] → ADP [cytosol] + L-alanyl-L-histidine [cytosol] + proton [cytosol] + hydrogenphosphate [cytosol] | several | - | (469603.3.peg.1331 and 469603.3.peg.1332 and 469603.3.peg.1333 and 469603.3.peg.1335) or 469603.3.peg.1364 or 469603.3.peg.308 or (469603.3.peg.337 and 469603.3.peg.340) or 469603.3.peg.466 or 469603.3.peg.671 | -
L-alanyl-L-leucine transport via ABC system | L-alanyl-L-leucine [extracellular space] + ATP [cytosol] + Water [cytosol] → ADP [cytosol] + L-alanyl-L-leucine [cytosol] + proton [cytosol] + hydrogenphosphate [cytosol] | several | - | (469603.3.peg.1331 and 469603.3.peg.1332 and 469603.3.peg.1333 and 469603.3.peg.1335) or 469603.3.peg.1364 or 469603.3.peg.308 or (469603.3.peg.337 and 469603.3.peg.340) or 469603.3.peg.466 or 469603.3.peg.671 | -
L-alanyl-L-threonine transport via ABC system | L-alanyl-L-threonine [extracellular space] + ATP [cytosol] + Water [cytosol] → ADP [cytosol] + L-alanyl-L-threonine [cytosol] + proton [cytosol] + hydrogenphosphate [cytosol] | several | - | (469603.3.peg.1331 and 469603.3.peg.1332 and 469603.3.peg.1333 and 469603.3.peg.1335) or 469603.3.peg.1364 or 469603.3.peg.308 or (469603.3.peg.337 and 469603.3.peg.340) or 469603.3.peg.466 or 469603.3.peg.671 | -
L-Alanine Reversible Transport via Proton Symport | L-alanine [extracellular space] + proton [extracellular space] ⇌ L-alanine [cytosol] + proton [cytosol] | several | - | - | -
L arginine transport in via proton symport | L-argininium(1+) [extracellular space] + proton [extracellular space] → L-argininium(1+) [cytosol] + proton [cytosol] | several | - | - | -
Y+Lat2 Utilized Transport | L-argininium(1+) [extracellular space] + Ornithine [cytosol] ⇌ L-argininium(1+) [cytosol] + Ornithine [extracellular space] | several | - | 469603.3.peg.1468 or 469603.3.peg.1622 or 469603.3.peg.1638 | -
L-asparagine reversible transport via proton symport | L-asparagine [extracellular space] + proton [extracellular space] ⇌ L-asparagine [cytosol] + proton [cytosol] | several | - | - | -
L-aspartate reversible transport via proton symport | L-aspartate(1-) [extracellular space] + proton [extracellular space] ⇌ L-aspartate(1-) [cytosol] + proton [cytosol] | several | - | - | -
Biotin transport via ABC system | ATP [cytosol] + Biotin [extracellular space] + Water [cytosol] → ADP [cytosol] + Biotin [cytosol] + proton [cytosol] + hydrogenphosphate [cytosol] | several | - | - | -
Butanol transport via proton symport, reversible | butanol [extracellular space] + proton [extracellular space] ⇌ butanol [cytosol] + proton [cytosol] | several | - | - | -
Butyrate Transport via Proton Symport, Reversible | butyrate [extracellular space] + proton [extracellular space] ⇌ butyrate [cytosol] + proton [cytosol] | several | - | 469603.3.peg.1208 | -
calcium transport via ABC system | ATP [cytosol] + calcium(2+) [extracellular space] + Water [cytosol] → ADP [cytosol] + calcium(2+) [cytosol] + proton [cytosol] + hydrogenphosphate [cytosol] | several | 3.6.3, 3.6.3.8 | - | -
Cob(1)alamin transport via ABC system | ATP [cytosol] + Cob(I)alamin [extracellular space] + Water [cytosol] → ADP [cytosol] + Cob(I)alamin [cytosol] + proton [cytosol] + hydrogenphosphate [cytosol] | several | 3.6.3.33 | 469603.3.peg.2116 | -
Cob(II)alamin transport via ABC system | ATP [cytosol] + Cob(II)alamin [extracellular space] + Water [cytosol] → ADP [cytosol] + Cob(II)alamin [cytosol] + proton [cytosol] + hydrogenphosphate [cytosol] | several | - | 469603.3.peg.2116 | -
cadmium transport out via ABC system | ATP [cytosol] + Cadmium [cytosol] + Water [cytosol] → ADP [cytosol] + Cadmium [extracellular space] + proton [cytosol] + hydrogenphosphate [cytosol] | several | 3.6.3.3, 3.6.3.46 | 469603.3.peg.1736 or 469603.3.peg.184 | -
L-cysteinylglycine transport via ABC system | ATP [cytosol] + L-cysteinylglycine [extracellular space] + Water [cytosol] → ADP [cytosol] + L-cysteinylglycine [cytosol] + proton [cytosol] + hydrogenphosphate [cytosol] | several | - | (469603.3.peg.1331 and 469603.3.peg.1332 and 469603.3.peg.1333 and 469603.3.peg.1335) or 469603.3.peg.1364 or 469603.3.peg.308 or (469603.3.peg.337 and 469603.3.peg.340) or 469603.3.peg.466 or 469603.3.peg.671 | -
CO2 Transporter via Diffusion | carbon dioxide [extracellular space] ⇌ carbon dioxide [cytosol] | several | - | - | -
cobalt transport in/out via permease (no H+) | Co2+ [cytosol] ⇌ Co2+ [extracellular space] | several | - | 469603.3.peg.401 | -
chromate transport out via proton antiport | chromate [cytosol] + proton [extracellular space] ⇌ chromate [extracellular space] + proton [cytosol] | several | - | 469603.3.peg.152 and 469603.3.peg.153 | -
L-cysteine reversible transport via proton symport | L-cysteine [extracellular space] + proton [extracellular space] ⇌ L-cysteine [cytosol] + proton [cytosol] | several | - | - | -
Deoxyribose transport via ABC system | ATP [cytosol] + 2-deoxy-D-ribose [extracellular space] + Water [cytosol] → ADP [cytosol] + 2-deoxy-D-ribose [cytosol] + proton [cytosol] + hydrogenphosphate [cytosol] | several | - | 469603.3.peg.1242 | -
D-Lactate Transport via Proton Symport | proton [extracellular space] + (R)-lactate [extracellular space] ⇌ proton [cytosol] + (R)-lactate [cytosol] | several | - | - | -
Ethanolamine transport in via proton symport | etha [extracellular space] + proton [extracellular space] → Ethanolamine [cytosol] + proton [cytosol] | several | - | 469603.3.peg.1400 | -
iron (II) transport via ABC system | ATP [cytosol] + Fe2+ [extracellular space] + Water [cytosol] → ADP [cytosol] + Fe2+ [cytosol] + proton [cytosol] + hydrogenphosphate [cytosol] | several | - | 469603.3.peg.755 | -
iron (III) transport via ABC system | ATP [cytosol] + Fe3+ [extracellular space] + Water [cytosol] → ADP [cytosol] + Fe3+ [cytosol] + proton [cytosol] + hydrogenphosphate [cytosol] | several | 3.6.3.30 | - | -
iron (III) dicitrate transport via ABC system | ATP [cytosol] + 2 Citrate [extracellular space] + Fe3+ [extracellular space] + Water [cytosol] → ADP [cytosol] + 2 Citrate [cytosol] + Fe3+ [cytosol] + proton [cytosol] + hydrogenphosphate [cytosol] | several | - | 469603.3.peg.2024 or 469603.3.peg.2115 or (469603.3.peg.2120 and 469603.3.peg.2121) | -
formate transport in via proton symport | Formate [extracellular space] + proton [extracellular space] ⇌ Formate [cytosol] + proton [cytosol] | several | - | - | -
D-fructose transport via PEP:Pyr PTS | D-Fructose [extracellular space] + Phosphoenolpyruvate [cytosol] → D-Fructose 1-phosphate [cytosol] + pyruvate [cytosol] | several | - | (469603.3.peg.1608 and 469603.3.peg.1871 and 469603.3.peg.1872) or (469603.3.peg.1608 and 469603.3.peg.1872 and 469603.3.peg.1883) | -
D-galactose transport via ABC system | ATP [cytosol] + D-Galactose [extracellular space] + Water [cytosol] → ADP [cytosol] + D-Galactose [cytosol] + proton [cytosol] + hydrogenphosphate [cytosol] | several | 3.6.3.17 | 469603.3.peg.657 and 469603.3.peg.658 and 469603.3.peg.659 and 469603.3.peg.660 | -
Glycoaldehydye reversible transport | glycolaldehyde [extracellular space] ⇌ glycolaldehyde [cytosol] | several | - | - | -
L-glutamine reversible transport via proton symport | L-glutamine [extracellular space] + proton [extracellular space] ⇌ L-glutamine [cytosol] + proton [cytosol] | several | - | - | -
Transport of L-Glutamine  via Sodium Symport, Reversible | L-glutamine [extracellular space] + Sodium [extracellular space] → L-glutamine [cytosol] + Sodium [cytosol] | several | - | 469603.3.peg.1620 | -
4-aminobutyrate/glutamate antiport | 4-Aminobutanoate [cytosol] + L-glutamate(1-) [extracellular space] ⇌ 4-Aminobutanoate [extracellular space] + L-glutamate(1-) [cytosol] | several | - | 469603.3.peg.18 | -
L-glutamate transport via proton symport, reversible | L-glutamate(1-) [extracellular space] + proton [extracellular space] ⇌ L-glutamate(1-) [cytosol] + proton [cytosol] | several | - | 469603.3.peg.1817 or 469603.3.peg.545 | -
Glutarate transport via proton symport, reversible | Glutarate [extracellular space] + proton [extracellular space] ⇌ Glutarate [cytosol] + proton [cytosol] | several | - | - | -
Glycyl-L-asparagine transport via ABC system | ATP [cytosol] + Glycyl-L-asparagine [extracellular space] + Water [cytosol] → ADP [cytosol] + Glycyl-L-asparagine [cytosol] + proton [cytosol] + hydrogenphosphate [cytosol] | several | - | (469603.3.peg.1331 and 469603.3.peg.1332 and 469603.3.peg.1333 and 469603.3.peg.1335) or 469603.3.peg.1364 or 469603.3.peg.308 or (469603.3.peg.337 and 469603.3.peg.340) or 469603.3.peg.466 or 469603.3.peg.671 | -
Glycyl-L-aspartate transport via ABC system | ATP [cytosol] + Glycyl-L-aspartate [extracellular space] + Water [cytosol] → ADP [cytosol] + Glycyl-L-aspartate [cytosol] + proton [cytosol] + hydrogenphosphate [cytosol] | several | - | (469603.3.peg.1331 and 469603.3.peg.1332 and 469603.3.peg.1333 and 469603.3.peg.1335) or 469603.3.peg.1364 or 469603.3.peg.308 or (469603.3.peg.337 and 469603.3.peg.340) or 469603.3.peg.466 or 469603.3.peg.671 | -
Gly-Cys ABC transporter | ATP [cytosol] + Gly-Cys [extracellular space] + Water [cytosol] → ADP [cytosol] + Gly-Cys [cytosol] + proton [cytosol] + hydrogenphosphate [cytosol] | several | - | (469603.3.peg.1331 and 469603.3.peg.1332 and 469603.3.peg.1333 and 469603.3.peg.1335) or 469603.3.peg.1364 or 469603.3.peg.308 or (469603.3.peg.337 and 469603.3.peg.340) or 469603.3.peg.466 or 469603.3.peg.671 | -
Glycerol Transport via Channel | Glycerol [cytosol] ⇌ Glycerol [extracellular space] | several | - | 469603.3.peg.1185 | -
Glycyl-L-glutamine transport via ABC system | ATP [cytosol] + Glycyl-L-glutamine [extracellular space] + Water [cytosol] → ADP [cytosol] + Glycyl-L-glutamine [cytosol] + proton [cytosol] + hydrogenphosphate [cytosol] | several | - | (469603.3.peg.1331 and 469603.3.peg.1332 and 469603.3.peg.1333 and 469603.3.peg.1335) or 469603.3.peg.1364 or 469603.3.peg.308 or (469603.3.peg.337 and 469603.3.peg.340) or 469603.3.peg.466 or 469603.3.peg.671 | -
Glycyl-L-glutamate transport via ABC system | ATP [cytosol] + Glycyl-L-glutamate [extracellular space] + Water [cytosol] → ADP [cytosol] + Glycyl-L-glutamate [cytosol] + proton [cytosol] + hydrogenphosphate [cytosol] | several | - | (469603.3.peg.1331 and 469603.3.peg.1332 and 469603.3.peg.1333 and 469603.3.peg.1335) or 469603.3.peg.1364 or 469603.3.peg.308 or (469603.3.peg.337 and 469603.3.peg.340) or 469603.3.peg.466 or 469603.3.peg.671 | -
Transport of Glycylleucine by the Apical Pept1 Amino Acid Transporters | Glycylleucine [extracellular space] + proton [extracellular space] → Glycylleucine [cytosol] + proton [cytosol] | several | - | (469603.3.peg.1331 and 469603.3.peg.1332 and 469603.3.peg.1333 and 469603.3.peg.1335) or 469603.3.peg.1364 or 469603.3.peg.308 or (469603.3.peg.337 and 469603.3.peg.340) or 469603.3.peg.466 or 469603.3.peg.671 | -
Glycyl-L-methionine transport via ABC system | ATP [cytosol] + Glycyl-L-methionine [extracellular space] + Water [cytosol] → ADP [cytosol] + Glycyl-L-methionine [cytosol] + proton [cytosol] + hydrogenphosphate [cytosol] | several | - | (469603.3.peg.1331 and 469603.3.peg.1332 and 469603.3.peg.1333 and 469603.3.peg.1335) or 469603.3.peg.1364 or 469603.3.peg.308 or (469603.3.peg.337 and 469603.3.peg.340) or 469603.3.peg.466 or 469603.3.peg.671 | -
Glycyl-L-phenylalanine transport via ABC system | ATP [cytosol] + Glycylphenylalanine [extracellular space] + Water [cytosol] → ADP [cytosol] + Glycylphenylalanine [cytosol] + proton [cytosol] + hydrogenphosphate [cytosol] | several | - | (469603.3.peg.1331 and 469603.3.peg.1332 and 469603.3.peg.1333 and 469603.3.peg.1335) or 469603.3.peg.1364 or 469603.3.peg.308 or (469603.3.peg.337 and 469603.3.peg.340) or 469603.3.peg.466 or 469603.3.peg.671 | -
Glycyl-L-proline transport via ABC system | ATP [cytosol] + Glycylproline [extracellular space] + Water [cytosol] → ADP [cytosol] + Glycylproline [cytosol] + proton [cytosol] + hydrogenphosphate [cytosol] | several | - | (469603.3.peg.1331 and 469603.3.peg.1332 and 469603.3.peg.1333 and 469603.3.peg.1335) or 469603.3.peg.1364 or 469603.3.peg.308 or (469603.3.peg.337 and 469603.3.peg.340) or 469603.3.peg.466 or 469603.3.peg.671 | -
Glycyl-L-tyrosine transport via ABC system | ATP [cytosol] + Glycyl-L-tyrosine [extracellular space] + Water [cytosol] → ADP [cytosol] + Glycyl-L-tyrosine [cytosol] + proton [cytosol] + hydrogenphosphate [cytosol] | several | - | (469603.3.peg.1331 and 469603.3.peg.1332 and 469603.3.peg.1333 and 469603.3.peg.1335) or 469603.3.peg.1364 or 469603.3.peg.308 or (469603.3.peg.337 and 469603.3.peg.340) or 469603.3.peg.466 or 469603.3.peg.671 | -
glycine reversible transport via sodium symport | Glycine [extracellular space] + Sodium [extracellular space] ⇌ Glycine [cytosol] + Sodium [cytosol] | several | - | 469603.3.peg.1899 or 469603.3.peg.405 | -
H2O Transport via Diffusion | Water [extracellular space] ⇌ Water [cytosol] | several | - | - | -
h2s transport (diffusion) | Hydrogen sulfide [extracellular space] ⇌ Hydrogen sulfide [cytosol] | several | - | - | -
Fatty Acid Transport via Diffusion | Hexadecanoate (n-C16:0) [extracellular space] ⇌ Hexadecanoate (n-C16:0) [cytosol] | several | - | - | -
Mercury (Hg+2) ABC transporter | ATP [cytosol] + Water [cytosol] + Hg2+ [cytosol] → ADP [cytosol] + proton [cytosol] + Hg2+ [extracellular space] + hydrogenphosphate [cytosol] | several | - | 469603.3.peg.1736 or 469603.3.peg.184 | -
L-histidine reversible transport via proton symport | proton [extracellular space] + L-histidine [extracellular space] ⇌ proton [cytosol] + L-histidine [cytosol] | several | - | - | -
Hypoxanthine Transport | Hypoxanthine [extracellular space] ⇌ Hypoxanthine [cytosol] | several | - | 469603.3.peg.36 | -
L-isoleucine transport via ABC system | ATP [cytosol] + Water [cytosol] + L-isoleucine [extracellular space] → ADP [cytosol] + proton [cytosol] + L-isoleucine [cytosol] + hydrogenphosphate [cytosol] | several | - | 469603.3.peg.1598 and 469603.3.peg.1599 and 469603.3.peg.1600 and 469603.3.peg.1601 and 469603.3.peg.1602 | -
L-isoleucine reversible transport via proton symport | proton [extracellular space] + L-isoleucine [extracellular space] ⇌ proton [cytosol] + L-isoleucine [cytosol] | several | - | 469603.3.peg.1442 or (469603.3.peg.717 and 469603.3.peg.718) | -
Indole transport via proton symport, reversible | proton [extracellular space] + Indole [extracellular space] ⇌ proton [cytosol] + Indole [cytosol] | several | - | - | -
potassium proton antiporter | proton [extracellular space] + potassium [cytosol] ⇌ proton [cytosol] + potassium [extracellular space] | several | - | (469603.3.peg.1663 and 469603.3.peg.1664) or 469603.3.peg.1741 or 469603.3.peg.7 | -
L-leucine transport via ABC system | ATP [cytosol] + Water [cytosol] + L-leucine [extracellular space] → ADP [cytosol] + proton [cytosol] + L-leucine [cytosol] + hydrogenphosphate [cytosol] | several | - | 469603.3.peg.1598 and 469603.3.peg.1599 and 469603.3.peg.1600 and 469603.3.peg.1601 and 469603.3.peg.1602 | -
L-leucine reversible transport via proton symport | proton [extracellular space] + L-leucine [extracellular space] ⇌ proton [cytosol] + L-leucine [cytosol] | several | - | 469603.3.peg.1442 or (469603.3.peg.717 and 469603.3.peg.718) | -
L-methionyl-L-alanine transport via ABC system | ATP [cytosol] + Water [cytosol] + L-methionyl-L-alanine [extracellular space] → ADP [cytosol] + proton [cytosol] + L-methionyl-L-alanine [cytosol] + hydrogenphosphate [cytosol] | several | - | (469603.3.peg.1331 and 469603.3.peg.1332 and 469603.3.peg.1333 and 469603.3.peg.1335) or 469603.3.peg.1364 or 469603.3.peg.308 or (469603.3.peg.337 and 469603.3.peg.340) or 469603.3.peg.466 or 469603.3.peg.671 | -
D-methionine transport via ABC system | ATP [cytosol] + Water [cytosol] + D-Methionine [extracellular space] → ADP [cytosol] + proton [cytosol] + D-Methionine [cytosol] + hydrogenphosphate [cytosol] | several | - | 469603.3.peg.593 and 469603.3.peg.594 | -
L-methionine S-oxide transport via ABC system | ATP [cytosol] + Water [cytosol] + L-Methionine Sulfoxide [extracellular space] → ADP [cytosol] + proton [cytosol] + L-Methionine Sulfoxide [cytosol] + hydrogenphosphate [cytosol] | several | - | 469603.3.peg.593 and 469603.3.peg.594 | -
L-methionine-S-oxide reductase, reversible | L-Methionine Sulfoxide + Reduced thioredoxin ⇌ Water + L-methionine + Oxidized thioredoxin | cytosol | - | 469603.3.peg.1959 or 469603.3.peg.739 | -
L-methionine R-oxide transport via ABC system | ATP [cytosol] + Water [cytosol] + L-methionine-R-sulfoxide [extracellular space] → ADP [cytosol] + proton [cytosol] + L-methionine-R-sulfoxide [cytosol] + hydrogenphosphate [cytosol] | several | - | 469603.3.peg.593 and 469603.3.peg.594 | -
L-methionine transport via ABC system | ATP [cytosol] + Water [cytosol] + L-methionine [extracellular space] → ADP [cytosol] + proton [cytosol] + L-methionine [cytosol] + hydrogenphosphate [cytosol] | several | - | 469603.3.peg.593 and 469603.3.peg.594 | -
manganese transport via ABC system | ATP [cytosol] + Water [cytosol] + Mn2+ [extracellular space] → ADP [cytosol] + proton [cytosol] + Mn2+ [cytosol] + hydrogenphosphate [cytosol] | several | 3.6.3.35 | 469603.3.peg.603 and 469603.3.peg.604 and 469603.3.peg.606 | -
Nicotinic acid transport by proton symport reversible | proton [cytosol] + Nicotinate [cytosol] ⇌ proton [extracellular space] + Nicotinate [extracellular space] | several | - | - | -
Sodium Proton Antiporter (H:Na Is 1:1) | proton [extracellular space] + Sodium [cytosol] ⇌ proton [cytosol] + Sodium [extracellular space] | several | - | 469603.3.peg.1210 or 469603.3.peg.1515 or 469603.3.peg.504 | -
Transport of Ammonium ion | Ammonium [extracellular space] ⇌ Ammonium [cytosol] | several | - | - | -
O2 Transport (Diffusion) | O2 [extracellular space] ⇌ O2 [cytosol] | several | - | - | -
Fatty Acid Transport via Diffusion | octadecanoate (n-C18:0) [extracellular space] ⇌ octadecanoate (n-C18:0) [cytosol] | several | - | - | -
Lead (Pb+2) ABC transporter | ATP [cytosol] + Water [cytosol] + Lead [cytosol] → ADP [cytosol] + proton [cytosol] + Lead [extracellular space] + hydrogenphosphate [cytosol] | several | - | 469603.3.peg.1736 or 469603.3.peg.184 | -
L-phenylalanine reversible transport via proton symport | proton [extracellular space] + L-phenylalanine [extracellular space] ⇌ proton [cytosol] + L-phenylalanine [cytosol] | several | - | - | -
Phosphate Transport In/Out via Three Na+ Symporter | 3 Sodium [extracellular space] + hydrogenphosphate [extracellular space] ⇌ 3 Sodium [cytosol] + hydrogenphosphate [cytosol] | several | - | 469603.3.peg.411 | -
Pantothenate sodium symporter | Sodium [extracellular space] + (R)-Pantothenate [extracellular space] → Sodium [cytosol] + (R)-Pantothenate [cytosol] | several | - | 469603.3.peg.181 | -
Propionate transport via proton symport reversible | proton [cytosol] + propionate [cytosol] ⇌ proton [extracellular space] + propionate [extracellular space] | several | - | - | -
proline transporter | Sodium [extracellular space] + L-proline [extracellular space] ⇌ Sodium [cytosol] + L-proline [cytosol] | several | - | 469603.3.peg.2093 | -
Putrescine-ABC transport | ATP [cytosol] + Water [cytosol] + Putrescine [extracellular space] → ADP [cytosol] + proton [cytosol] + hydrogenphosphate [cytosol] + Putrescine [cytosol] | several | 3.6.3.31 | (469603.3.peg.1867 and 469603.3.peg.1868 and 469603.3.peg.1869 and 469603.3.peg.565) or (469603.3.peg.1867 and 469603.3.peg.1868 and 469603.3.peg.2112 and 469603.3.peg.565) or (469603.3.peg.1867 and 469603.3.peg.1868 and 469603.3.peg.358 and 469603.3.peg.565) | -
L-serine reversible transport via proton symport | proton [extracellular space] + L-serine [extracellular space] ⇌ proton [cytosol] + L-serine [cytosol] | several | - | - | -
sulfate transport in via proton symport | proton [extracellular space] + sulfate [extracellular space] ⇌ proton [cytosol] + sulfate [cytosol] | several | - | - | -
spermidine transport via ABC system | ATP [cytosol] + Water [cytosol] + Spermidine [extracellular space] → ADP [cytosol] + proton [cytosol] + hydrogenphosphate [cytosol] + Spermidine [cytosol] | several | 3.6.3.31 | (469603.3.peg.1867 and 469603.3.peg.1868 and 469603.3.peg.1869 and 469603.3.peg.565) or (469603.3.peg.1867 and 469603.3.peg.1868 and 469603.3.peg.2112 and 469603.3.peg.565) or (469603.3.peg.1867 and 469603.3.peg.1868 and 469603.3.peg.358 and 469603.3.peg.565) | -
succinate transport via proton symport | proton [extracellular space] + Succinate [extracellular space] ⇌ proton [cytosol] + Succinate [cytosol] | several | - | - | -
L-threonine reversible transport via proton symport | proton [extracellular space] + L-threonine [extracellular space] ⇌ proton [cytosol] + L-threonine [cytosol] | several | - | - | -
L-tryptophan reversible transport via proton symport | proton [extracellular space] + L-tryptophan [extracellular space] ⇌ proton [cytosol] + L-tryptophan [cytosol] | several | - | - | -
Tetradecanoate (Transport) | tetradecanoate (n-C14:0) [extracellular space] ⇌ tetradecanoate (n-C14:0) [cytosol] | several | - | - | -
L-tyrosine reversible transport via proton symport | proton [extracellular space] + L-tyrosine [extracellular space] ⇌ proton [cytosol] + L-tyrosine [cytosol] | several | - | - | -
uracil transport in via proton symport reversible | proton [extracellular space] + uracil [extracellular space] ⇌ proton [cytosol] + uracil [cytosol] | several | - | 469603.3.peg.539 | -
Urea Transport via Facilitate Diffusion | Urea [extracellular space] ⇌ Urea [cytosol] | several | - | - | -
L-valine transport via ABC system | ATP [cytosol] + Water [cytosol] + L-valine [extracellular space] → ADP [cytosol] + proton [cytosol] + hydrogenphosphate [cytosol] + L-valine [cytosol] | several | - | 469603.3.peg.1598 and 469603.3.peg.1599 and 469603.3.peg.1600 and 469603.3.peg.1601 and 469603.3.peg.1602 | -
L-valine reversible transport via proton symport | proton [extracellular space] + L-valine [extracellular space] ⇌ proton [cytosol] + L-valine [cytosol] | several | - | 469603.3.peg.1442 or (469603.3.peg.717 and 469603.3.peg.718) | -
zinc transport via ABC system | ATP [cytosol] + Water [cytosol] + Zinc [extracellular space] → ADP [cytosol] + proton [cytosol] + hydrogenphosphate [cytosol] + Zinc [cytosol] | several | 3.6.3.5 | - | -
Major Facilitator (Mfs) Tcdb:2.A.18.6.3 | L-glutamate(1-) [extracellular space] + Sodium [extracellular space] → L-glutamate(1-) [cytosol] + Sodium [cytosol] | several | - | - | -
Major Facilitator(MFS) TCDB:2.A.1.14.6 | Chloride [extracellular space] ⇌ Chloride [cytosol] | several | - | - | -
Copper transport via ABC system | ATP [cytosol] + Cu2+ [extracellular space] + Water [cytosol] → ADP [cytosol] + Cu2+ [cytosol] + proton [cytosol] + hydrogenphosphate [cytosol] | several | 3.6.3.4 | 469603.3.peg.1736 or 469603.3.peg.184 | -
Copper export via ATPase | ATP [cytosol] + Cu2+ [cytosol] + Water [cytosol] → ADP [cytosol] + Cu2+ [extracellular space] + proton [cytosol] + hydrogenphosphate [cytosol] | several | 3.6.3, 3.6.3.4 | 469603.3.peg.1736 or 469603.3.peg.184 | -
L-lysine reversible transport via proton symport | proton [extracellular space] + L-lysinium(1+) [extracellular space] ⇌ proton [cytosol] + L-lysinium(1+) [cytosol] | several | - | - | -
L-lysine transport out via proton antiport (cytoplasm to extracellular) | proton [extracellular space] + L-lysinium(1+) [cytosol] → proton [cytosol] + L-lysinium(1+) [extracellular space] | several | - | 469603.3.peg.106 | -
magnesium transport via ABC system | ATP [cytosol] + Water [cytosol] + magnesium [extracellular space] → ADP [cytosol] + proton [cytosol] + magnesium [cytosol] + hydrogenphosphate [cytosol] | several | 3.6.3.2 | - | -
magnesium transport in/out via permease (no H+) | magnesium [cytosol] ⇌ magnesium [extracellular space] | several | - | 469603.3.peg.1288 or 469603.3.peg.401 | -
D-ribose transport out via ABC system | ATP [cytosol] + Water [cytosol] + D-ribose [cytosol] → ADP [cytosol] + proton [cytosol] + hydrogenphosphate [cytosol] + D-ribose [extracellular space] | several | - | 469603.3.peg.1242 | -
D-ribose transport via ABC system | ATP [cytosol] + Water [cytosol] + D-ribose [extracellular space] → ADP [cytosol] + proton [cytosol] + hydrogenphosphate [cytosol] + D-ribose [cytosol] | several | 3.6.3.17 | 469603.3.peg.1242 | -